242619.8 (emmamglass/PATHGENN): D-Glutamine and D-glutamate metabolism
Organism: Porphyromonas gingivalis W83
3 reactions and 3 genes.
The model file names no subsystems; reactions are grouped by the subsystem or pathway that their identifiers have in BiGG, VMH, KEGG or MetaCyc, so a group may be only a fragment of its pathway.
The model names genes by KEGG entries, such as pgi:PG_0705. These are probably homologs, not this organism's own genes.

1. Glutamate Racemase, EC 5.1.1.3
   L-Glutamate ⇌ D-Glutamate  (cytosol)
   Genes: pgi:PG_0705

2. UDP-N-acetylmuramoyl-L-alanine:D-glutamate ligase(ADP-forming), EC 6.3.2.9
   UDP-N-acetylmuramoyl-L-alanine + ATP + D-Glutamate → UDP-N-acetylmuramoyl-L-alanyl-D-glutamate + ADP + Phosphate + H+  (cytosol)
   Genes: pgi:PG_0578

3. UDP-N-acetylmuramate:L-alanine ligase (ADP-forming), EC 6.3.2.8
   UDP-MurNAc + ATP + L-Alanine → UDP-N-acetylmuramoyl-L-alanine + ADP + Phosphate + H+  (cytosol)
   Genes: pgi:PG_0581

Genes: pgi:PG_0705, pgi:PG_0581, pgi:PG_0578